SRR9205753.asm1 (Gibbons-Lab/2021_microbiome_course_data): Purine and Pyrimidine Biosynthesis
Organism: an organism or community that the file does not name
28 reactions and 31 genes.
The model file names no subsystems; reactions are grouped by the subsystem or pathway that their identifiers have in BiGG, VMH, KEGG or MetaCyc, so a group may be only a fragment of its pathway.

1. Adenylosuccinate synthase, EC 6.3.4.4
   L-Aspartate + GTP + IMP → N6-(1,2-Dicarboxyethyl)-AMP + GDP + 2 H+ + Phosphate  (cytosol)
   Genes: k141_83_16

2. Adenylsuccinate lyase, EC 4.3.2.2
   N6-(1,2-Dicarboxyethyl)-AMP ⇌ AMP + Fumarate  (cytosol)
   Genes: k141_105_282

3. Adenylosuccinate lyase, EC 4.3.2.2
   (S)-2-[5-Amino-1-(5-phospho-D-ribosyl)imidazole-4-carboxamido]succinate ⇌ 5-Amino-1-(5-Phospho-D-ribosyl)imidazole-4-carboxamide + Fumarate  (cytosol)
   Genes: k141_105_282

4. Phosphoribosylaminoimidazolecarboxamide formyltransferase, EC 2.1.2.3
   10-Formyltetrahydrofolate + 5-Amino-1-(5-Phospho-D-ribosyl)imidazole-4-carboxamide ⇌ 5-Formamido-1-(5-phospho-D-ribosyl)imidazole-4-carboxamide + 5,6,7,8-Tetrahydrofolate  (cytosol)
   Genes: k141_124_469 or k141_81_72

5. IMP cyclohydrolase, EC 2.1.2.3, 3.5.4.10
   H2O + IMP ⇌ 5-Formamido-1-(5-phospho-D-ribosyl)imidazole-4-carboxamide  (cytosol)
   Genes: k141_124_469 or k141_81_72

6. Phosphoribosylglycinamide formyltransferase, EC 2.1.2.2
   10-Formyltetrahydrofolate + N1-(5-Phospho-D-ribosyl)glycinamide ⇌ N2-Formyl-N1-(5-phospho-D-ribosyl)glycinamide + H+ + 5,6,7,8-Tetrahydrofolate  (cytosol)
   Genes: k141_121_280 or k141_124_12 or k141_133_39 or k141_47_26

7. Phosphoribosylformylglycinamidine synthase, EC 6.3.5.3
   ATP + N2-Formyl-N1-(5-phospho-D-ribosyl)glycinamide + L-Glutamine + H2O → ADP + 2-(Formamido)-N1-(5-phospho-D-ribosyl)acetamidine + L-Glutamate + 2 H+ + Phosphate  (cytosol)
   Genes: k141_130_13

8. Phosphoribosylaminoimidazole synthase, EC 6.3.3.1
   ATP + 2-(Formamido)-N1-(5-phospho-D-ribosyl)acetamidine → ADP + 5-amino-1-(5-phospho-D-ribosyl)imidazole + H+ + Phosphate  (cytosol)
   Genes: k141_121_280

9. Phosphoribosylaminoimidazole carboxylase, EC 6.3.4.18
   5-amino-1-(5-phospho-D-ribosyl)imidazole + ATP + Bicarbonate → 5-phosphoribosyl-5-carboxyaminoimidazole + ADP + H+ + Phosphate  (cytosol)
   Genes: k141_121_79 or k141_133_39

10. Phosphoribosylaminoimidazole carboxylase (mutase rxn), EC 5.4.99.18
   5-amino-1-(5-phospho-D-ribosyl)imidazole-4-carboxylate ⇌ 5-phosphoribosyl-5-carboxyaminoimidazole  (cytosol)
   Genes: k141_121_79

11. Fumarate dependent DHORD, EC 1.3.98.1
   (S)-Dihydroorotate + Fumarate → Orotate + Succinate  (cytosol)
   Genes: k141_113_87 or k141_117_5 or k141_44_37

12. Orotate phosphoribosyltransferase, EC 2.4.2.10
   Orotidine 5'-phosphate + Diphosphate ⇌ Orotate + 5-Phospho-alpha-D-ribose 1-diphosphate  (cytosol)
   Genes: k141_124_376

13. Glutamine phosphoribosyldiphosphate amidotransferase, EC 2.4.2.14
   L-Glutamine + H2O + 5-Phospho-alpha-D-ribose 1-diphosphate → L-Glutamate + Diphosphate + 5-Phospho-beta-D-ribosylamine  (cytosol)
   Genes: k141_53_102 or k141_81_112

14. Phosphoribosylglycinamide synthase, EC 6.3.4.13
   ATP + Glycine + 5-Phospho-beta-D-ribosylamine ⇌ ADP + N1-(5-Phospho-D-ribosyl)glycinamide + H+ + Phosphate  (cytosol)
   Genes: k141_121_280

15. GAR transformylase-T, EC 2.1.2.-
   ATP + Formate + N1-(5-Phospho-D-ribosyl)glycinamide → ADP + N2-Formyl-N1-(5-phospho-D-ribosyl)glycinamide + H+ + Phosphate  (cytosol)
   Genes: k141_124_12 or k141_133_39

16. Aspartate carbamoyltransferase, EC 2.1.3.2
   L-Aspartate + Carbamoyl phosphate → N-Carbamoyl-L-aspartate + H+ + Phosphate  (cytosol)
   Genes: k141_133_8 or k141_81_114 or (k141_133_8 and k141_31_31)

17. Dihydroorotase, EC 3.5.2.3
   (S)-Dihydroorotate + H2O ⇌ N-Carbamoyl-L-aspartate + H+  (cytosol)
   Genes: k141_124_220 or k141_31_31 or k141_81_114

18. CTP synthase (glutamine), EC 6.3.4.2
   ATP + L-Glutamine + H2O + UTP → ADP + CTP + L-Glutamate + 2 H+ + Phosphate  (cytosol)
   Genes: k141_133_173

19. Dihydoorotic acid dehydrogenase (quinone8)
   (S)-Dihydroorotate + Ubiquinone-8 → Orotate + Ubiquinol-8  (cytosol)
   Genes: k141_113_87 or k141_117_6 or (k141_117_5 and k141_117_6)

20. Dihydroorotic acid (menaquinone-8)
   (S)-Dihydroorotate + Menaquinone 8 → Menaquinol 8 + Orotate  (cytosol)
   Genes: k141_113_87 or (k141_117_5 and k141_117_6)

21. Dihydoorotic acid dehydrogenase  irreversible, EC 1.3.99.11
   (S)-Dihydroorotate + O2 → Hydrogen peroxide + Orotate  (cytosol)
   Genes: k141_113_87 or k141_117_5 or (k141_117_5 and k141_117_6)

22. IMP dehydrogenase, EC 1.1.1.205
   H2O + IMP + NAD+ → H+ + NADH + Xanthosine 5'-phosphate  (cytosol)
   Genes: k141_105_296

23. GMP synthase, EC 6.3.5.2
   ATP + Ammonium + Xanthosine 5'-phosphate → AMP + GMP + 2 H+ + Diphosphate  (cytosol)
   Genes: k141_43_89 or k141_92_10

24. Guanylate kinase  GMPdATP, EC 2.7.4.8
   DATP + GMP ⇌ DADP + GDP  (cytosol)
   Genes: k141_54_12

25. GMP synthase, EC 6.3.5.2
   ATP + L-Glutamine + H2O + Xanthosine 5'-phosphate → AMP + L-Glutamate + GMP + 2 H+ + Diphosphate  (cytosol)
   Genes: k141_43_89 or k141_92_10

26. Orotidine-5'-phosphate decarboxylase, EC 4.1.1.23
   H+ + Orotidine 5'-phosphate → CO2 + UMP  (cytosol)
   Genes: k141_11_4

27. Phosphoribosylaminoimidazolesuccinocarboxamide synthase, EC 6.3.2.6
   5-amino-1-(5-phospho-D-ribosyl)imidazole-4-carboxylate + L-Aspartate + ATP → (S)-2-[5-Amino-1-(5-phospho-D-ribosyl)imidazole-4-carboxamido]succinate + ADP + H+ + Phosphate  (cytosol)
   Genes: k141_43_131

28. YUMP synthetase
   Alpha-D-Ribose 5-phosphate + Uracil ⇌ H2O + Pseudouridine 5 phosphate  (cytosol)
   Genes: k141_121_225 or (k141_105_281 and k141_124_355)